One subsystem of akk_GCF_023516715.1 (Zhangjyfree/fast-mic-manuscript), a genome-scale metabolic model of an organism or community that the file does not name: 6 reactions and 4 genes.

1. acetyl-CoA:L-serine O-acetyltransferase, EC 2.3.1.30
   Acetyl-CoA + L-Serine => CoA + O-Acetyl-L-serine  (cytosol)
   Genes: NZ_JAMGSI010000002_1_855

2. O3-acetyl-L-serine:hydrogen-sulfide 2-amino-2-carboxyethyltransferase, EC 2.5.1.47
   O-Acetyl-L-serine + H2S => Acetate + L-Cysteine  (cytosol)
   Genes: NZ_JAMGSI010000001_1_815

3. O3-Acetyl-L-serine acetate-lyase (adding hydrogen sulfide), EC 2.5.1.47
   O-Acetyl-L-serine + H2S2O3 <=> H+ + Acetate + S-sulfocysteine  (cytosol)
   Genes: NZ_JAMGSI010000001_1_815

4. cysteine synthase (Selenide), EC 2.5.1.47
   O-Acetyl-L-serine + Selenide <=> H+ + Acetate + L-Selenocysteine  (cytosol)
   Genes: NZ_JAMGSI010000001_1_815

5. O3-Acetyl-L-serine acetate-lyase (adding hydrogen sulfide), EC 2.5.1.47
   O-Acetyl-L-serine + Selenide => H+ + Acetate + Selenocysteine  (cytosol)
   Genes: NZ_JAMGSI010000001_1_815

6. O3-acetyl-L-serine:thiosulfate 2-amino-2-carboxyethyltransferase (reducing, L-cysteine-forming), EC 2.5.1.49
   O-Acetyl-L-serine + H2S2O3 + trdrd => H+ + Acetate + L-Cysteine + trdox + Sulfite  (cytosol)
   Genes: NZ_JAMGSI010000001_1_815 or NZ_JAMGSI010000001_1_816 or NZ_JAMGSI010000002_1_504

Subsystem: L-cysteine biosynthesis I